# De Novo Triacylglycerol Biosynthesis TG(22:0/21:0/i-19:0) (PW163016)

Organism: Bos taurus
Category: Metabolic
Propagated by homology from PW037179

## Description
A triglyceride (TG, triacylglycerol, TAG, or triacylglyceride) is an ester derived from glycerol and three fatty acids. Triglycerides are the main constituents of body fat in humans and other animals, as well as vegetable fat. They are also present in the blood to enable the bidirectional transference of adipose fat and blood glucose from the liver, and are a major component of human skin oils. (Wikipedia) De novo biosynthesis of triglycerides is also known as the phosphatidic acid pathway, and it is mainly associated with the liver and adipose tissue. All membrane-localized enzymes are coloured dark green in the image. First, dihydroxyacetone phosphate (or glycerone phosphate) from glycolysis is used by the cytosolic enzyme glycerol-3-phosphate dehydrogenase [NAD(+)] to synthesize sn-glycerol 3-phosphate. Second, the mitochondrial outer membrane enzyme glycerol-3-phosphate acyltransferase esterifies an acyl-group to the sn-1 position of sn-glycerol 3-phosphate to form 1-acyl-sn-glycerol 3-phosphate (lysophosphatidic acid or LPA). The next three steps are localized to the endoplasmic reticulum membrane. The enzyme 1-acyl-sn-glycerol-3-phosphate acyltransferase converts LPA into phosphatidic acid (1,2-diacyl-sn-glycerol 3-phosphate) by esterifying an acyl-group to the sn-2 position of the glycerol backbone. Next, magnesium-dependent phosphatidate phosphatase catalyzes the conversion of phosphatidic acid into diacylglycerol. Last, the enzyme diacylglycerol O-acyltransferase synthesizes triacylglycerol from diacylglycerol and a fatty acyl-CoA.

## Proteins
Glycerol-3-phosphate dehydrogenase [NAD(+)], cytoplasmic (GPD1, Q5EA88)

## Metabolites
Coenzyme A; DG(22:0/21:0/0:0); Dihydroxyacetone phosphate; Docosanoyl-CoA; Glycerol 3-phosphate; Heneicosanoyl-CoA; Hydrogen Ion; Isononadecanoyl-CoA; LysoPA(22:0/0:0); NAD; NADH; PA(22:0/21:0); Phosphate; TG(22:0/21:0/i-19:0); Water

## Reactions among these elements
1. Dihydroxyacetone phosphate + NADH => Glycerol 3-phosphate + NAD; enzyme: Glycerol-3-phosphate dehydrogenase [NAD(+)], cytoplasmic (GPD1)
2. Docosanoyl-CoA + Glycerol 3-phosphate => Coenzyme A + LysoPA(22:0/0:0); enzyme: Glycerol-3-phosphate acyltransferase (GNPAT)
3. LysoPA(22:0/0:0) + Heneicosanoyl-CoA => Coenzyme A + PA(22:0/21:0); enzyme: 1-Acyl-sn-glycerol-3-phosphate acyltransferase
4. PA(22:0/21:0) + Water => DG(22:0/21:0/0:0) + Phosphate; enzyme: Phosphatidate phosphatase
5. DG(22:0/21:0/0:0) + Isononadecanoyl-CoA => TG(22:0/21:0/i-19:0) + Coenzyme A; enzyme: Diacylglycerol O-acyltransferase